Biotin metabolism in Bacillus anthracis str. H9401
Subsystem of Path2Models BMID000000142442, a genome-scale metabolic model of Bacillus anthracis str. H9401. It holds 17 reactions and 19 genes.
The model assigns no subsystems; reactions are grouped by the KEGG pathway of their KEGG reaction, so a group may be only a fragment of its pathway. Arrows are two-way because the pipeline did not curate directions.

- H(+) + AMP + Holo-[carboxylase] <-> biotinyl-5'-AMP + Apo-[carboxylase] in the intracellular. Biotinyl-5'-AMP:apo-[carboxylase] ligase (AMP-forming) (EC 6.3.4.10, 6.3.4.11, 6.3.4.15, 6.3.4.9), encoded by H9401_1467.
- H(+) + ATP + biotin <-> diphosphate(3-) + biotinyl-5'-AMP in the intracellular. biotin:CoA ligase (AMP-forming) (EC 6.2.1.11, 6.3.4.10, 6.3.4.11, 6.3.4.15, 6.3.4.9), encoded by H9401_1467.
- 3 H(+) + dethiobiotin(1-) + ADP + phosphate <-> 7,8-diaminononanoate cation + CO(2) + ATP in the intracellular. 7,8-Diaminononanoate:carbon-dioxide cyclo-ligase (EC 6.3.3.3), encoded by H9401_4140.
- H(+) + L-alanine zwitterion + pimeloyl-CoA(5-) <-> 8-amino-7-oxononanoic acid zwitterion + CoA + CO(2) in the intracellular. 6-Carboxyhexanoyl-CoA:L-alanine C-carboxyhexanoyltransferase (decarboxylating) (EC 2.3.1.47), encoded by H9401_4139.
- 8-amino-7-oxononanoic acid zwitterion + S-adenosyl-L-methionine <-> 7,8-diaminononanoate cation + S-adenosyl-4-methylthio-2-oxobutanoate in the intracellular. S-Adenosyl-L-methionine:8-amino-7-oxononanoate aminotransferase (EC 2.6.1.62), encoded by H9401_4141.
- 8-amino-7-oxononanoic acid zwitterion + CO(2) + holo-[acyl-carrier protein] <-> Pimelyl-[acyl-carrier protein] + L-alanine zwitterion in the intracellular. RXN-11484.c (EC 2.3.1.47), encoded by H9401_4139.
- Pimelyl-[acyl-carrier protein] + methanol <-> Pimelyl-[acyl-carrier protein] methyl ester + H2O in the intracellular. pimelyl-[acyl-carrier protein] methyl ester hydrolase (EC 3.1.1.85), encoded by H9401_4138.
- H(+) + NADPH + Enoylpimeloyl-[acp] methyl ester <-> Pimelyl-[acyl-carrier protein] methyl ester + NADP(+) in the intracellular. pimelyl-[acyl-carrier protein]-methyl-ester:NADP+ oxidoreductase (EC 1.3.1.10), encoded by H9401_1158.
- H(+) + NADPH + 3-Ketoglutaryl-[acp] methyl ester <-> NADP(+) + 3-Hydroxyglutaryl-[acp] methyl ester in the intracellular. 3-hydroxyglutaryl-[acp]-methyl-ester:NADP+ oxidoreductase (EC 1.1.1.100), encoded by H9401_0165 or H9401_1856 or H9401_3222 or H9401_3272 or H9401_3433 or H9401_3736 or H9401_3800 or H9401_4650.
- H2O + Enoylglutaryl-[acp] methyl ester <-> 3-Hydroxyglutaryl-[acp] methyl ester in the intracellular. 3-hydroxyglutaryl-[acp]-methyl-ester hydro-lyase (EC 4.2.1.59), encoded by H9401_2767 or H9401_5249.
- H(+) + NADPH + Enoylglutaryl-[acp] methyl ester <-> NADP(+) + Glutaryl-[acp] methyl ester in the intracellular. glutaryl-[acp]-methyl-ester:NADP+ oxidoreductase (EC 1.3.1.10), encoded by H9401_1158.
- CO(2) + holo-[acyl-carrier protein] + 3-Ketopimeloyl-[acp] methyl ester <-> carboxyacetyl-[acyl-carrier protein] + Glutaryl-[acp] methyl ester in the intracellular. glutaryl-[acp]-methyl-ester:malonyl-[acyl-carrier protein] C-acyltransferase (decarboxylating) (EC 2.3.1.179, 2.3.1.41), encoded by H9401_1114.
- H(+) + S-adenosyl-L-homocysteine + Malonyl-[acp] methyl ester <-> S-adenosyl-L-methionine + carboxyacetyl-[acyl-carrier protein] in the intracellular. S-adenosyl-L-methionine:malonyl-CoA O-methyltransferase (EC 2.1.1.197), encoded by H9401_4137.
- 2 H(+) + dethiobiotin(1-) + 2 S-adenosyl-L-methionine + 2 e(-) + a sulfur acceptor <-> biotin + 2 5'-deoxyadenosine + 2 L-methionine zwitterion in the intracellular. dethiobiotin:sulfur sulfurtransferase (EC 2.8.1.6), encoded by H9401_4136.
- CO(2) + holo-[acyl-carrier protein] + 3-Ketoglutaryl-[acp] methyl ester <-> carboxyacetyl-[acyl-carrier protein] + Malonyl-[acp] methyl ester in the intracellular. malonyl-[acyl-carrier protein]-methyl-ester:malonyl-[acyl-carrier protein] C-acyltransferase (EC 2.3.1.179, 2.3.1.41), encoded by H9401_1114.
- H(+) + NADPH + 3-Ketopimeloyl-[acp] methyl ester <-> NADP(+) + 3-Hydroxypimeloyl-[acp] methyl ester in the intracellular. 3-hydroxypimeloyl-[acp]-methyl-ester:NADP+ oxidoreductase (EC 1.1.1.100), encoded by H9401_0165 or H9401_1856 or H9401_3222 or H9401_3272 or H9401_3433 or H9401_3736 or H9401_3800 or H9401_4650.
- H2O + Enoylpimeloyl-[acp] methyl ester <-> 3-Hydroxypimeloyl-[acp] methyl ester in the intracellular. 3-hydroxypimeloyl-[acp]-methyl-ester hydro-lyase (EC 4.2.1.59), encoded by H9401_2767 or H9401_5249.